A KEGG organism pathway
Organism: Pseudomonas tolaasii (Prokaryotes > Bacteria > other Gammaproteobacteria > Pseudomonas)
The steps and any description are KEGG's general ones. This genome's genes are matched to them by orthology.
Only part of this genome's gene assignments is listed here. (part 3 of 7)

Reaction sequence 26 (genes listed for only part of it)
6. (R)-3-Ureidoisobutyrate <=> (R)-3-Amino-2-methylpropanoate. Reaction R04666.

Reaction sequence 27
1. IMP <=> N6-(1,2-Dicarboxyethyl)-AMP. GTP + IMP + L-Aspartate <=> GDP + Orthophosphate + N6-(1,2-Dicarboxyethyl)-AMP (R01135, EC 6.3.4.4). Catalysed by adenylosuccinate synthase: I7845_02710.
2. N6-(1,2-Dicarboxyethyl)-AMP <=> AMP. N6-(1,2-Dicarboxyethyl)-AMP <=> Fumarate + AMP (R01083, EC 4.3.2.2). Catalysed by adenylosuccinate lyase: purB.
3. AMP <=> ADP. ATP + AMP <=> 2 ADP (R00127, EC 2.7.4.3). Catalysed by adenylate kinase: adk (I7845_06180).
4. ADP <=> ATP. ATP + NDP <=> ADP + Nucleoside triphosphate (R00331, EC 2.7.4.6). Catalysed by nucleoside-diphosphate kinase: ndk.

Reaction sequence 28 (genes listed for only part of it)
1. Pimeloyl-[acyl-carrier protein] <=> 8-Amino-7-oxononanoate. Pimeloyl-[acyl-carrier protein] + L-Alanine <=> 8-Amino-7-oxononanoate + Acyl-carrier protein + CO2 (R10124, EC 2.3.1.47). Catalysed by 8-amino-7-oxononanoate synthase: bioF (I7845_26440).
2. New starting compound: Pimeloyl-CoA <=> 8-Amino-7-oxononanoate. Pimeloyl-CoA + L-Alanine <=> 8-Amino-7-oxononanoate + CoA + CO2 (R03210, EC 2.3.1.47). Catalysed by 8-amino-7-oxononanoate synthase: bioF.
3. 8-Amino-7-oxononanoate <=> 7,8-Diaminononanoate. Reaction R03231.
4. 7,8-Diaminononanoate <=> Dethiobiotin. ATP + 7,8-Diaminononanoate + CO2 <=> ADP + Orthophosphate + Dethiobiotin (R03182, EC 6.3.3.3). Catalysed by dethiobiotin synthetase: bioD (I7845_26425).
5. Dethiobiotin <=> Biotin. Dethiobiotin + Sulfur donor + 2 S-Adenosyl-L-methionine + 2 e- + 2 H+ <=> Biotin + 2 L-Methionine + 2 5'-Deoxyadenosine (R01078, EC 2.8.1.6). Catalysed by biotin synthase: bioB (I7845_26445).

Reaction sequence 29
1. Glycine + Lipoylprotein <=> [Protein]-S8-aminomethyldihydrolipoyllysine + CO2 (R03425, EC 1.4.4.2). Catalysed by glycine cleavage system P protein (glycine dehydrogenase): gcvP (I7845_13875), gcvP (I7845_22930).
2. [Protein]-S8-aminomethyldihydrolipoyllysine + Tetrahydrofolate <=> Dihydrolipoylprotein + 5,10-Methylenetetrahydrofolate + Ammonia (R04125, EC 2.1.2.10). Catalysed by glycine cleavage system T protein (aminomethyltransferase): gcvT (I7845_13860), gcvT (I7845_22940), gcvT (I7845_27720).
3. Dihydrolipoylprotein <=> Lipoylprotein. Dihydrolipoylprotein + NAD+ <=> Lipoylprotein + NADH + H+ (R03815, EC 1.8.1.4). Catalysed by dihydrolipoyl dehydrogenase: lpdA.
4. From the substrate of step 2: Glycine + Tetrahydrofolate <=> Ammonia + 5,10-Methylenetetrahydrofolate. Glycine + Tetrahydrofolate + NAD+ <=> 5,10-Methylenetetrahydrofolate + Ammonia + CO2 + NADH + H+ (R01221, EC 1.4.1.27). Catalysed by glycine cleavage system P protein (glycine dehydrogenase): gcvP; dihydrolipoyl dehydrogenase: lpdA; glycine cleavage system T protein (aminomethyltransferase): gcvT; glycine cleavage system H protein: gcvH (I7845_13880), gcvH (I7845_22925), gcvH (I7845_27715).

Reaction sequence 30
1. 3-Methyl-2-oxobutanoic acid + Acetyl-CoA <=> alpha-Isopropylmalate. alpha-Isopropylmalate + CoA <=> Acetyl-CoA + 3-Methyl-2-oxobutanoic acid + H2O (R01213, EC 2.3.3.13). Catalysed by 2-isopropylmalate synthase: leuA (I7845_23805).
2. alpha-Isopropylmalate => (2R,3S)-3-Isopropylmalate. alpha-Isopropylmalate <=> 2-Isopropylmaleate + H2O (R03968, EC 4.2.1.33). Catalysed by 3-isopropylmalate/(R)-2-methylmalate dehydratase large subunit: leuC (I7845_09365), leuC (I7845_19250); 3-isopropylmalate/(R)-2-methylmalate dehydratase small subunit: leuD (I7845_09370), leuD (I7845_19245). Then: (2R,3S)-3-Isopropylmalate <=> 2-Isopropylmaleate + H2O (R04001, EC 4.2.1.33). Catalysed by 3-isopropylmalate/(R)-2-methylmalate dehydratase large subunit: leuC; 3-isopropylmalate/(R)-2-methylmalate dehydratase small subunit: leuD.
3. (2R,3S)-3-Isopropylmalate <=> 4-Methyl-2-oxopentanoate. (2R,3S)-3-Isopropylmalate + NAD+ <=> (2S)-2-Isopropyl-3-oxosuccinate + NADH + H+ (R04426, EC 1.1.1.85). Catalysed by 3-isopropylmalate dehydrogenase: leuB (I7845_19235). Then: 4-Methyl-2-oxopentanoate + CO2 <=> (2S)-2-Isopropyl-3-oxosuccinate (R01652). Non-enzymatic.

Reaction sequence 31
1. D-Glucose 1-phosphate <=> dTDP-glucose. dTTP + D-Glucose 1-phosphate <=> Diphosphate + dTDP-glucose (R02328, EC 2.7.7.24). Catalysed by glucose-1-phosphate thymidylyltransferase: rfbA (I7845_21055), rfbA (I7845_21130).
2. dTDP-glucose <=> dTDP-4-oxo-6-deoxy-D-glucose. dTDP-glucose <=> dTDP-4-oxo-6-deoxy-D-glucose + H2O (R06513, EC 4.2.1.46). Catalysed by dTDP-glucose 4,6-dehydratase: rfbB (I7845_01400), rfbB (I7845_21140).
3. dTDP-4-oxo-6-deoxy-D-glucose <=> dTDP-4-dehydro-beta-L-rhamnose (R06514, EC 5.1.3.13). Catalysed by dTDP-4-dehydrorhamnose 3,5-epimerase: rfbC (I7845_21050), rfbC (I7845_21125).
4. dTDP-4-dehydro-beta-L-rhamnose <=> dTDP-L-rhamnose. dTDP-L-rhamnose + NADP+ <=> dTDP-4-dehydro-beta-L-rhamnose + NADPH + H+ (R02777, EC 1.1.1.133). Catalysed by dTDP-4-dehydrorhamnose reductase: rfbD (I7845_21060), rfbD (I7845_21135), I7845_25740.

Reaction sequence 32
1. Octanoyl-[acp] <=> [Lipoyl-carrier protein E2]-N6-octanoyl-L-lysine. Octanoyl-[acp] + Lipoyl-carrier protein E2 <=> [Lipoyl-carrier protein E2]-N6-octanoyl-L-lysine + Acyl-carrier protein (R12427, EC 2.3.1.181). Catalysed by lipoyl(octanoyl) transferase: lipB (I7845_25420).
2. [Lipoyl-carrier protein E2]-N6-octanoyl-L-lysine <=> Enzyme N6-(dihydrolipoyl)lysine. [Lipoyl-carrier protein E2]-N6-octanoyl-L-lysine + [Fe-S] cluster scaffold protein carrying a [4Fe-4S]2+ cluster + 2 S-Adenosyl-L-methionine + 2 Reduced [2Fe-2S] ferredoxin + 8 H+ <=> Enzyme N6-(dihydrolipoyl)lysine + [Fe-S] cluster scaffold protein + 2 Hydrogen sulfide + 4 Fe2+ + 2 L-Methionine + 2 5'-Deoxyadenosine + 2 Oxidized [2Fe-2S] ferredoxin (R12423, EC 2.8.1.8). Catalysed by lipoyl synthase: lipA (I7845_13855), lipA (I7845_25415).
3. From the substrate of step 1: Octanoyl-[acp] <=> [Glycine cleavage system H]-N6-octanoyl-L-lysine. Octanoyl-[acp] + Glycine cleavage system H <=> [Glycine cleavage system H]-N6-octanoyl-L-lysine + Acyl-carrier protein (R12428, EC 2.3.1.181). Catalysed by lipoyl(octanoyl) transferase: lipB.
4. [Glycine cleavage system H]-N6-octanoyl-L-lysine <=> Dihydrolipoylprotein. [Glycine cleavage system H]-N6-octanoyl-L-lysine + [Fe-S] cluster scaffold protein carrying a [4Fe-4S]2+ cluster + 2 S-Adenosyl-L-methionine + 2 Reduced [2Fe-2S] ferredoxin + 8 H+ <=> Dihydrolipoylprotein + [Fe-S] cluster scaffold protein + 2 Hydrogen sulfide + 4 Fe2+ + 2 L-Methionine + 2 5'-Deoxyadenosine + 2 Oxidized [2Fe-2S] ferredoxin (R12424, EC 2.8.1.8). Catalysed by lipoyl synthase: lipA.

Reaction sequence 33 (genes listed for only part of it)
1. UDP <=> dUDP. Reaction R02018 (I7845_22045, I7845_15660, I7845_22265), as in step 7 of reaction sequence 7.
2. dUDP <=> dUTP. Reaction R02331 (ndk), as in step 8 of reaction sequence 7.
3. dUTP <=> dUMP. dUTP + H2O <=> dUMP + Diphosphate (R02100, EC 3.6.1.23). Catalysed by dUTP diphosphatase: dut (I7845_28215).
4. dUMP <=> dTMP. Reaction R02101 or R06613.
5. dTMP <=> dTDP. Reaction R02094.
6. dTDP <=> dTTP. ATP + dTDP <=> ADP + dTTP (R02093, EC 2.7.4.6). Catalysed by nucleoside-diphosphate kinase: ndk.

Reaction sequence 34
1. GMP <=> Guanosine. GMP + H2O <=> Guanosine + Orthophosphate (R01227, EC 3.1.3.5, 3.1.3.-). Catalysed by 5'-nucleotidase: I7845_08355; 5'/3'-nucleotidase: surE; GMP/IMP 5'-nucleotidase: yrfG.
2. Guanosine <=> Guanine. Guanosine + Orthophosphate <=> Guanine + alpha-D-Ribose 1-phosphate (R02147, EC 2.4.2.1). Catalysed by purine-nucleoside/S-methyl-5'-thioadenosine phosphorylase / adenosine deaminase: pgeF; purine/pyrimidine-nucleoside phosphorylase: I7845_20345.
3. Guanine <=> Xanthine. Guanine + H2O <=> Xanthine + Ammonia (R01676, EC 3.5.4.3). Catalysed by guanine deaminase: guaD (I7845_21375).
4. Xanthine <=> Urate. Reaction R02103 (I7845_25125, I7845_25130, xdhA, xdhB, I7845_25135), as in step 7 of reaction sequence 18.

Reaction sequence 35
1. 3-Phospho-D-glycerate <=> 3-Phosphonooxypyruvate. 3-Phospho-D-glycerate + NAD+ <=> 3-Phosphonooxypyruvate + NADH + H+ (R01513, EC 1.1.1.95). Catalysed by D-3-phosphoglycerate dehydrogenase / 2-oxoglutarate reductase: I7845_19810.
2. 3-Phosphonooxypyruvate <=> O-Phospho-L-serine. O-Phospho-L-serine + 2-Oxoglutarate <=> 3-Phosphonooxypyruvate + L-Glutamate (R04173, EC 2.6.1.52). Catalysed by phosphoserine aminotransferase: serC.
3. O-Phospho-L-serine <=> L-Serine. O-Phospho-L-serine + H2O <=> L-Serine + Orthophosphate (R00582, EC 3.1.3.3). Catalysed by phosphoserine phosphatase: serB (I7845_02610); phosphoserine / homoserine phosphotransferase: thrH (I7845_21615).

Reaction sequence 36 (genes listed for only part of it)
1. Chorismate <=> Anthranilate. Reaction R00985 or R00986.
2. Anthranilate <=> N-(5-Phospho-D-ribosyl)anthranilate. N-(5-Phospho-D-ribosyl)anthranilate + Diphosphate <=> Anthranilate + 5-Phospho-alpha-D-ribose 1-diphosphate (R01073, EC 2.4.2.18). Catalysed by anthranilate phosphoribosyltransferase: trpD (I7845_26150).
3. N-(5-Phospho-D-ribosyl)anthranilate <=> 1-(2-Carboxyphenylamino)-1-deoxy-D-ribulose 5-phosphate. Reaction R03509.
4. 1-(2-Carboxyphenylamino)-1-deoxy-D-ribulose 5-phosphate <=> Indoleglycerol phosphate. 1-(2-Carboxyphenylamino)-1-deoxy-D-ribulose 5-phosphate <=> Indoleglycerol phosphate + CO2 + H2O (R03508, EC 4.1.1.48). Catalysed by indole-3-glycerol phosphate synthase: trpC (I7845_26145).
5. Indoleglycerol phosphate <=> L-Tryptophan. L-Serine + Indoleglycerol phosphate <=> L-Tryptophan + D-Glyceraldehyde 3-phosphate + H2O (R02722, EC 4.2.1.20). Catalysed by tryptophan synthase alpha chain: I7845_00180; tryptophan synthase beta chain: trpB (I7845_00185).

Reaction sequence 37
1. Chorismate <=> Prephenate (R01715, EC 5.4.99.5). Catalysed by chorismate mutase / prephenate dehydratase: pheA (I7845_08065).
2. Prephenate <=> Phenylpyruvate. Prephenate <=> Phenylpyruvate + H2O + CO2 (R01373, EC 4.2.1.51, 4.2.1.91). Catalysed by cyclohexadienyl dehydratase: I7845_07465; chorismate mutase / prephenate dehydratase: pheA.
3. Phenylpyruvate <=> L-Phenylalanine. L-Phenylalanine + 2-Oxoglutarate <=> Phenylpyruvate + L-Glutamate (R00694, EC 2.6.1.1, 2.6.1.57). Catalysed by aspartate aminotransferase: I7845_10285, I7845_13200, I7845_19840; aspartate aminotransferase: I7845_20640; aromatic-amino-acid transaminase: I7845_19330.

Reaction sequence 38 (genes listed for only part of it)
1. L-Histidine <=> Urocanate. L-Histidine <=> Urocanate + Ammonia (R01168, EC 4.3.1.3). Catalysed by histidine ammonia-lyase: I7845_22565.
2. Urocanate <=> 4-Imidazolone-5-propanoate. 4-Imidazolone-5-propanoate <=> Urocanate + H2O (R02914, EC 4.2.1.49). Catalysed by urocanate hydratase: hutU (I7845_01860).
3. 4-Imidazolone-5-propanoate <=> N-Formimino-L-glutamate. Reaction R02288.
4. N-Formimino-L-glutamate <=> N-Formyl-L-glutamate. Reaction R02286.
5. N-Formyl-L-glutamate <=> L-Glutamate. N-Formyl-L-glutamate + H2O <=> Formate + L-Glutamate (R00525, EC 3.5.1.68). Catalysed by N-formylglutamate deformylase: hutG (I7845_01905).

Reaction sequence 39 (genes listed for only part of it)
1. Pantothenate <=> D-4'-Phosphopantothenate. Reaction R03018.
2. D-4'-Phosphopantothenate <=> (R)-4'-Phosphopantothenoyl-L-cysteine. CTP + D-4'-Phosphopantothenate + L-Cysteine <=> CMP + Diphosphate + (R)-4'-Phosphopantothenoyl-L-cysteine (R04231, EC 6.3.2.5). Catalysed by phosphopantothenoylcysteine decarboxylase / phosphopantothenate---cysteine ligase: coaBC (I7845_28210).
3. (R)-4'-Phosphopantothenoyl-L-cysteine <=> Pantetheine 4'-phosphate. (R)-4'-Phosphopantothenoyl-L-cysteine <=> Pantetheine 4'-phosphate + CO2 (R03269, EC 4.1.1.36). Catalysed by phosphopantothenoylcysteine decarboxylase / phosphopantothenate---cysteine ligase: coaBC.
4. Pantetheine 4'-phosphate <=> Dephospho-CoA. ATP + Pantetheine 4'-phosphate <=> Diphosphate + Dephospho-CoA (R03035, EC 2.7.7.3). Catalysed by pantetheine-phosphate adenylyltransferase: coaD (I7845_27255).
5. Dephospho-CoA <=> CoA. Reaction R00130.

Reaction sequence 40
1. alpha-D-Glucose <=> alpha-D-Glucose 6-phosphate. ATP + alpha-D-Glucose <=> ADP + alpha-D-Glucose 6-phosphate (R01786, EC 2.7.1.2). Catalysed by glucokinase: I7845_23330.
2. alpha-D-Glucose 6-phosphate <=> D-Glucose 1-phosphate. D-Glucose 1-phosphate <=> alpha-D-Glucose 6-phosphate (R00959, EC 5.4.2.2). Catalysed by phosphoglucomutase: I7845_15375; phosphomannomutase / phosphoglucomutase: I7845_28220.
3. D-Glucose 1-phosphate <=> UDP-glucose. UTP + D-Glucose 1-phosphate <=> Diphosphate + UDP-glucose (R00289, EC 2.7.7.9). Catalysed by UTP--glucose-1-phosphate uridylyltransferase: galU (I7845_14400).

Reaction sequence 41 (genes listed for only part of it)
1. Catechol <=> cis,cis-Muconate. Catechol + Oxygen <=> cis,cis-Muconate (R00817, EC 1.13.11.1). Catalysed by catechol 1,2-dioxygenase: catA (I7845_24425).
2. cis,cis-Muconate <=> (S)-5-Oxo-2,5-dihydrofuran-2-acetate. Reaction R06989.
3. (S)-5-Oxo-2,5-dihydrofuran-2-acetate <=> 2-Oxo-2,3-dihydrofuran-5-acetate (R06990, EC 5.3.3.4). Catalysed by muconolactone D-isomerase: catC (I7845_24430).
4. 2-Oxo-2,3-dihydrofuran-5-acetate <=> 3-Oxoadipate. 2-Oxo-2,3-dihydrofuran-5-acetate + H2O <=> 3-Oxoadipate (R02991, EC 3.1.1.24). Catalysed by 3-oxoadipate enol-lactonase: I7845_20990.

Reaction sequence 42
1. Carbamoyl phosphate + L-Ornithine <=> L-Citrulline. Carbamoyl phosphate + L-Ornithine <=> Orthophosphate + L-Citrulline (R01398, EC 2.1.3.3). Catalysed by ornithine carbamoyltransferase: I7845_22905.
2. L-Citrulline + L-Aspartate <=> N-(L-Arginino)succinate. ATP + L-Citrulline + L-Aspartate <=> AMP + Diphosphate + N-(L-Arginino)succinate (R01954, EC 6.3.4.5). Catalysed by argininosuccinate synthase: I7845_05740.
3. N-(L-Arginino)succinate <=> L-Arginine + Fumarate. N-(L-Arginino)succinate <=> Fumarate + L-Arginine (R01086, EC 4.3.2.1). Catalysed by argininosuccinate lyase: argH (I7845_14725), I7845_16030, argH (I7845_22305), argH (I7845_27985).

Reaction sequence 43
1. UDP-N-acetyl-alpha-D-glucosamine <=> UDP-2-acetamido-4-dehydro-2,6-dideoxyglucose. UDP-N-acetyl-alpha-D-glucosamine <=> UDP-2-acetamido-4-dehydro-2,6-dideoxyglucose + H2O (R10266, EC 4.2.1.135). Catalysed by UDP-N-acetylglucosamine 4,6-dehydratase: I7845_08150.
2. UDP-2-acetamido-4-dehydro-2,6-dideoxyglucose <=> UDP-2-acetamido-2,6-dideoxy-alpha-D-glucose. UDP-2-acetamido-4-dehydro-2,6-dideoxyglucose + NADPH + H+ <=> UDP-2-acetamido-2,6-dideoxy-alpha-D-glucose + NADP+ (R12556, EC 1.1.1.426). Catalysed by UDP-N-acetyl-alpha-D-quinovosamine dehydrogenase: I7845_08105. Alternatively: UDP-2-acetamido-4-dehydro-2,6-dideoxyglucose + NADH + H+ <=> UDP-2-acetamido-2,6-dideoxy-alpha-D-glucose + NAD+ (R12760, EC 1.1.1.426). Catalysed by UDP-N-acetyl-alpha-D-quinovosamine dehydrogenase: I7845_08105.

Reaction sequence 44
1. D-Fructose 6-phosphate <=> D-Mannose 6-phosphate. D-Mannose 6-phosphate <=> D-Fructose 6-phosphate (R00772, EC 5.3.1.8). Catalysed by mannose-1-phosphate guanylyltransferase / mannose-6-phosphate isomerase: I7845_04990, I7845_09615.
2. D-Mannose 6-phosphate <=> D-Mannose 1-phosphate (R01818, EC 5.4.2.8). Catalysed by phosphomannomutase / phosphoglucomutase: I7845_28220.
3. D-Mannose 1-phosphate <=> GDP-mannose. GTP + D-Mannose 1-phosphate <=> Diphosphate + GDP-mannose (R00885, EC 2.7.7.13). Catalysed by mannose-1-phosphate guanylyltransferase / mannose-6-phosphate isomerase: I7845_04990, I7845_09615.

Reaction sequence 45
1. L-Serine <=> O-Acetyl-L-serine. L-Serine + Acetyl-CoA <=> O-Acetyl-L-serine + CoA (R00586, EC 2.3.1.30). Catalysed by serine O-acetyltransferase: cysE (I7845_23900).
2. O-Acetyl-L-serine + Hydrogen sulfide <=> L-Cysteine. O-Acetyl-L-serine + Hydrogen sulfide <=> L-Cysteine + Acetate (R00897, EC 2.5.1.47). Catalysed by cysteine synthase: I7845_21535.

Reaction sequence 46 (genes listed for only part of it)
1. D-Ribulose 5-phosphate <=> D-Arabinose 5-phosphate. Reaction R01530.
2. D-Arabinose 5-phosphate <=> 3-Deoxy-D-manno-octulosonate 8-phosphate. 3-Deoxy-D-manno-octulosonate 8-phosphate + Orthophosphate <=> Phosphoenolpyruvate + D-Arabinose 5-phosphate + H2O (R03254, EC 2.5.1.55). Catalysed by 2-dehydro-3-deoxyphosphooctonate aldolase (KDO 8-P synthase): kdsA (I7845_06410).
3. 3-Deoxy-D-manno-octulosonate 8-phosphate <=> 3-Deoxy-D-manno-octulosonate. Reaction R03350.
4. 3-Deoxy-D-manno-octulosonate <=> CMP-3-deoxy-D-manno-octulosonate. CTP + 3-Deoxy-D-manno-octulosonate <=> Diphosphate + CMP-3-deoxy-D-manno-octulosonate (R03351, EC 2.7.7.38). Catalysed by 3-deoxy-manno-octulosonate cytidylyltransferase (CMP-KDO synthetase): kdsB (I7845_17405).

Reaction sequence 47 (genes listed for only part of it)
1. Sulfate <=> Adenylyl sulfate. ATP + Sulfate <=> Diphosphate + Adenylyl sulfate (R00529, EC 2.7.7.4). Catalysed by bifunctional enzyme CysN/CysC: cysN (I7845_03915), cysN (I7845_21070); sulfate adenylyltransferase subunit 2: cysD (I7845_03910), cysD (I7845_21065).
2. Adenylyl sulfate <=> 3'-Phosphoadenylyl sulfate. ATP + Adenylyl sulfate <=> ADP + 3'-Phosphoadenylyl sulfate (R00509, EC 2.7.1.25). Catalysed by bifunctional enzyme CysN/CysC: cysN.
3. 3'-Phosphoadenylyl sulfate <=> Sulfite. Reaction R02021.
4. Sulfite <=> Hydrogen sulfide. Reaction R00858 or R00859.

Reaction sequence 48 (genes listed for only part of it)
1. Nitrate <=> Nitrite. Reaction R00791 or R00794 or R00796 or R00798.
2. Nitrite <=> Ammonia. Ammonia + 3 NAD+ + 2 H2O <=> Nitrite + 3 NADH + 3 H+ (R00787, EC 1.7.1.4). Catalysed by nitrite reductase [NAD(P)H] small subunit: nirD (I7845_21460). Alternatively: Ammonia + 3 NADP+ + 2 H2O <=> Nitrite + 3 NADPH + 3 H+ (R00789, EC 1.7.1.4). Catalysed by nitrite reductase [NAD(P)H] small subunit: nirD.

Reaction sequence 49
1. Anthranilate <=> Catechol. Anthranilate + Oxygen + NADH + H+ <=> Catechol + Ammonia + CO2 + NAD+ (R00823, EC 1.14.12.1). Catalysed by anthranilate 1,2-dioxygenase (deaminating, decarboxylating) large subunit: antA (I7845_24450); anthranilate 1,2-dioxygenase (deaminating, decarboxylating) small subunit: antB (I7845_24455); anthranilate 1,2-dioxygenase reductase component: antC (I7845_24460). Alternatively: Anthranilate + Oxygen + NADPH + H+ <=> Catechol + Ammonia + CO2 + NADP+ (R00825, EC 1.14.12.1). Catalysed by anthranilate 1,2-dioxygenase (deaminating, decarboxylating) large subunit: antA; anthranilate 1,2-dioxygenase (deaminating, decarboxylating) small subunit: antB; anthranilate 1,2-dioxygenase reductase component: antC.

Reaction sequence 50 (genes listed for only part of it)
1. Phosphatidate <=> CDP-diacylglycerol. Reaction R01799.
2. CDP-diacylglycerol <=> Phosphatidylserine. CDP-diacylglycerol + L-Serine <=> CMP + Phosphatidylserine (R01800, EC 2.7.8.8). Catalysed by CDP-diacylglycerol---serine O-phosphatidyltransferase: pssA (I7845_13405); CDP-diacylglycerol---serine O-phosphatidyltransferase: pssA (I7845_24600).
3. Phosphatidylserine <=> Phosphatidylethanolamine. Phosphatidylserine <=> Phosphatidylethanolamine + CO2 (R02055, EC 4.1.1.65). Catalysed by phosphatidylserine decarboxylase: psd (I7845_02615).

Reaction sequence 51
1. L-Proline <=> (S)-1-Pyrroline-5-carboxylate. L-Proline + Quinone <=> (S)-1-Pyrroline-5-carboxylate + Hydroquinone (R01253, EC 1.5.5.2). Catalysed by RHH-type transcriptional regulator, proline utilization regulon repressor / proline dehydrogenase / delta 1-pyrroline-5-carboxylate dehydrogenase: putA (I7845_02320).
2. (S)-1-Pyrroline-5-carboxylate <=> L-Glutamate 5-semialdehyde. L-Glutamate 5-semialdehyde <=> (S)-1-Pyrroline-5-carboxylate + H2O (R03314). Non-enzymatic.
3. L-Glutamate 5-semialdehyde <=> L-Glutamate. L-Glutamate 5-semialdehyde + NADP+ + H2O <=> L-Glutamate + NADPH + H+ (R13148, EC 1.2.1.88). Catalysed by RHH-type transcriptional regulator, proline utilization regulon repressor / proline dehydrogenase / delta 1-pyrroline-5-carboxylate dehydrogenase: putA.

Reaction sequence 52
1. UDP-N-acetyl-alpha-D-glucosamine <=> UDP-N-acetyl-D-mannosamine (R00420, EC 5.1.3.14). Catalysed by UDP-N-acetylglucosamine 2-epimerase (non-hydrolysing): wecB (I7845_08145).
2. UDP-N-acetyl-D-mannosamine <=> UDP-N-acetyl-D-mannosaminouronate. UDP-N-acetyl-D-mannosamine + 2 NAD+ + H2O <=> UDP-N-acetyl-D-mannosaminouronate + 2 NADH + 2 H+ (R03317, EC 1.1.1.336). Catalysed by UDP-N-acetyl-D-mannosaminuronic acid dehydrogenase: wecC (I7845_08140).

Reaction sequence 53 (genes listed for only part of it)
1. GTP <=> Formamidopyrimidine nucleoside triphosphate. Reaction R00428 (folE, I7845_28725), as in step 1 of reaction sequence 10.
2. Formamidopyrimidine nucleoside triphosphate <=> 2,5-Diaminopyrimidine nucleoside triphosphate. Reaction R05046 (folE, I7845_28725), as in step 2 of reaction sequence 10.
3. 2,5-Diaminopyrimidine nucleoside triphosphate <=> 2,5-Diamino-6-(5'-triphosphoryl-3',4'-trihydroxy-2'-oxopentyl)-amino-4-oxopyrimidine. Reaction R05048 (folE, I7845_28725), as in step 3 of reaction sequence 10.
4. 2,5-Diamino-6-(5'-triphosphoryl-3',4'-trihydroxy-2'-oxopentyl)-amino-4-oxopyrimidine <=> 7,8-Dihydroneopterin 3'-triphosphate. Reaction R04639 (folE, I7845_28725), as in step 4 of reaction sequence 10.
5. 7,8-Dihydroneopterin 3'-triphosphate <=> Dihydroneopterin phosphate. Reaction R04638.
6. Dihydroneopterin phosphate <=> 7,8-Dihydroneopterin. Reaction R04621.
- Alternative to steps 5-6: 7,8-Dihydroneopterin 3'-triphosphate <=> 7,8-Dihydroneopterin. 7,8-Dihydroneopterin 3'-triphosphate + 3 H2O <=> 7,8-Dihydroneopterin + 3 Orthophosphate (R04620, EC 3.1.3.1). Catalysed by alkaline phosphatase D: I7845_09140.
7. 7,8-Dihydroneopterin <=> 6-(Hydroxymethyl)-7,8-dihydropterin. 7,8-Dihydroneopterin <=> Glycolaldehyde + 6-(Hydroxymethyl)-7,8-dihydropterin (R03504, EC 4.1.2.25). Catalysed by 7,8-dihydroneopterin aldolase/epimerase/oxygenase: folB (I7845_26300).
8. 6-(Hydroxymethyl)-7,8-dihydropterin <=> 6-Hydroxymethyl-7,8-dihydropterin diphosphate. ATP + 6-(Hydroxymethyl)-7,8-dihydropterin <=> AMP + 6-Hydroxymethyl-7,8-dihydropterin diphosphate (R03503, EC 2.7.6.3). Catalysed by 2-amino-4-hydroxy-6-hydroxymethyldihydropteridine diphosphokinase: folK (I7845_24710), folK (I7845_26295).
9. From the product of step 7: 6-(Hydroxymethyl)-7,8-dihydropterin <=> Dihydropteroate. 6-(Hydroxymethyl)-7,8-dihydropterin + 4-Aminobenzoate <=> Dihydropteroate + H2O (R03066, EC 2.5.1.15). Catalysed by dihydropteroate synthase: folP (I7845_24810).
10. From the product of step 8: 6-Hydroxymethyl-7,8-dihydropterin diphosphate <=> Dihydropteroate. 6-Hydroxymethyl-7,8-dihydropterin diphosphate + 4-Aminobenzoate <=> Diphosphate + Dihydropteroate (R03067, EC 2.5.1.15). Catalysed by dihydropteroate synthase: folP.
11. Dihydropteroate <=> Dihydrofolate. ATP + Dihydropteroate + L-Glutamate <=> ADP + Orthophosphate + Dihydrofolate (R02237, EC 6.3.2.12, 6.3.2.17). Catalysed by dihydrofolate synthase / folylpolyglutamate synthase: folC (I7845_19200).
12. Dihydrofolate <=> Tetrahydrofolate. Tetrahydrofolate + NAD+ <=> Dihydrofolate + NADH + H+ (R00936, EC 1.5.1.3). Catalysed by dihydromonapterin reductase / dihydrofolate reductase: folM (I7845_24240). Alternatively: Tetrahydrofolate + NADP+ <=> Dihydrofolate + NADPH + H+ (R00939, EC 1.5.1.3). Catalysed by dihydromonapterin reductase / dihydrofolate reductase: folM.

Reaction sequence 54 (genes listed for only part of it)
1. beta-D-Glucose 6-phosphate <=> D-Glucono-1,5-lactone 6-phosphate. Reaction R02736 or R10907.
2. D-Glucono-1,5-lactone 6-phosphate <=> 6-Phospho-D-gluconate. D-Glucono-1,5-lactone 6-phosphate + H2O <=> 6-Phospho-D-gluconate (R02035, EC 3.1.1.31). Catalysed by 6-phosphogluconolactonase: pgl (I7845_22680).
3. 6-Phospho-D-gluconate <=> D-Ribulose 5-phosphate. 6-Phospho-D-gluconate + NADP+ <=> D-Ribulose 5-phosphate + CO2 + NADPH + H+ (R01528, EC 1.1.1.44). Catalysed by 6-phosphogluconate dehydrogenase: gnd (I7845_12015). Alternatively: 6-Phospho-D-gluconate + NAD+ <=> D-Ribulose 5-phosphate + CO2 + NADH + H+ (R10221, EC 1.1.1.343). Catalysed by 6-phosphogluconate dehydrogenase: gnd.
4. D-Ribulose 5-phosphate <=> D-Xylulose 5-phosphate. Reaction R01529 (rpe), as in step 4 of reaction sequence 22.
5. From the product of step 3: D-Ribulose 5-phosphate <=> D-Ribose 5-phosphate. Reaction R01056 (rpiA, rpiB), as in step 5 of reaction sequence 22.
6. D-Ribose 5-phosphate + D-Xylulose 5-phosphate <=> Sedoheptulose 7-phosphate + D-Glyceraldehyde 3-phosphate. Reaction R01641 (I7845_11205), as in step 3 of reaction sequence 22.
7. Sedoheptulose 7-phosphate + D-Glyceraldehyde 3-phosphate <=> D-Erythrose 4-phosphate + D-Fructose 6-phosphate. Reaction R08575 (tal), as in step 2 of reaction sequence 22.
8. D-Erythrose 4-phosphate + D-Xylulose 5-phosphate <=> D-Fructose 6-phosphate + D-Glyceraldehyde 3-phosphate. Reaction R01067 (I7845_11205), as in step 1 of reaction sequence 22.
9. D-Fructose 6-phosphate <=> alpha-D-Glucose 6-phosphate. alpha-D-Glucose 6-phosphate <=> D-Fructose 6-phosphate (R13199, EC 5.3.1.9). Catalysed by glucose-6-phosphate isomerase: pgi (I7845_24725).
10. alpha-D-Glucose 6-phosphate <=> beta-D-Glucose 6-phosphate (R02739, EC 5.1.3.15, 5.3.1.9). Catalysed by glucose-6-phosphate 1-epimerase: I7845_28535; glucose-6-phosphate isomerase: pgi.

Reaction sequence 55 (genes listed for only part of it)
1. Acetyl-CoA <=> Pyruvate. Reaction R01196 or R10866.
2. Pyruvate <=> Phosphoenolpyruvate. ATP + Pyruvate + H2O <=> AMP + Phosphoenolpyruvate + Orthophosphate (R00199, EC 2.7.9.2). Catalysed by pyruvate, water dikinase: ppsA (I7845_21510).
3. Phosphoenolpyruvate <=> Oxaloacetate. Orthophosphate + Oxaloacetate <=> H2O + Phosphoenolpyruvate + CO2 (R00345, EC 4.1.1.31). Catalysed by phosphoenolpyruvate carboxylase: ppc (I7845_06175).
- Alternative to steps 2-3: Pyruvate <=> Oxaloacetate. ATP + Pyruvate + HCO3- <=> ADP + Orthophosphate + Oxaloacetate (R00344, EC 6.4.1.1). Catalysed by pyruvate carboxylase subunit A: I7845_28635; pyruvate carboxylase subunit B: oadA (I7845_28630).
4. Oxaloacetate <=> (S)-Malate. Reaction R00342.
5. (S)-Malate <=> Fumarate. Reaction R01082 (I7845_23280, I7845_04510, I7845_16585, I7845_19940), as in step 9 of reaction sequence 3.
6. Fumarate <=> Succinate. Reaction R02164 (I7845_08865, I7845_08870, sdhC, sdhD), as in step 8 of reaction sequence 3.
7. Succinate <=> Succinyl-CoA. Reaction R00405 (sucD, sucC), as in step 7 of reaction sequence 3.
8. Succinyl-CoA <=> 2-Oxoglutarate. Reaction R01197.
9. 2-Oxoglutarate <=> Isocitrate. Reaction R00267 (icd, I7845_17610), as in step 3 of reaction sequence 3.
10. Isocitrate <=> cis-Aconitate. Reaction R01900 (acnB, acnA), as in step 2 of reaction sequence 3.
11. cis-Aconitate <=> Citrate. Reaction R01325 (acnB, acnA), as in step 2 of reaction sequence 3.
12. Citrate <=> (3S)-Citryl-CoA. Reaction R01322.
13. (3S)-Citryl-CoA <=> Oxaloacetate + Acetyl-CoA. Reaction R00354.

Reaction sequence 56 (genes listed for only part of it)
1. L-Glutamate <=> L-Glutamyl-tRNA(Glu). Reaction R05578.
2. L-Glutamyl-tRNA(Glu) <=> (S)-4-Amino-5-oxopentanoate. Reaction R04109.
3. (S)-4-Amino-5-oxopentanoate <=> 5-Aminolevulinate. 5-Aminolevulinate <=> (S)-4-Amino-5-oxopentanoate (R02272, EC 5.4.3.8). Catalysed by glutamate-1-semialdehyde 2,1-aminomutase: hemL (I7845_25340).
4. 5-Aminolevulinate <=> Porphobilinogen. 2 5-Aminolevulinate <=> Porphobilinogen + 2 H2O (R00036, EC 4.2.1.24). Catalysed by porphobilinogen synthase: hemB (I7845_10380), hemB (I7845_27900).
5. Porphobilinogen <=> Hydroxymethylbilane. 4 Porphobilinogen + H2O <=> Hydroxymethylbilane + 4 Ammonia (R00084, EC 2.5.1.61). Catalysed by hydroxymethylbilane synthase: hemC (I7845_27975).
6. Hydroxymethylbilane <=> Uroporphyrinogen III. Reaction R03165.
7. Uroporphyrinogen III <=> Coproporphyrinogen III. Uroporphyrinogen III <=> Coproporphyrinogen III + 4 CO2 (R03197, EC 4.1.1.37). Catalysed by uroporphyrinogen decarboxylase: hemE (I7845_02140).
8. Coproporphyrinogen III <=> Protoporphyrinogen IX. Coproporphyrinogen III + Oxygen <=> Protoporphyrinogen IX + 2 CO2 + 2 H2O (R03220, EC 1.3.3.3). Catalysed by coproporphyrinogen III oxidase: hemF (I7845_00120). Alternatively: Coproporphyrinogen III + 2 S-Adenosyl-L-methionine <=> Protoporphyrinogen IX + 2 CO2 + 2 L-Methionine + 2 5'-Deoxyadenosine (R06895, EC 1.3.98.3). Catalysed by oxygen-independent coproporphyrinogen III oxidase: I7845_15765.
9. Protoporphyrinogen IX <=> Protoporphyrin. Protoporphyrinogen IX + 3 Acceptor <=> Protoporphyrin + 3 Reduced acceptor (R12605, EC 1.3.99.-). Catalysed by protoporphyrinogen IX oxidase: hemJ (I7845_26100).
10. Protoporphyrin <=> Heme. Protoporphyrin + Fe2+ <=> Heme + 2 H+ (R00310, EC 4.98.1.1). Catalysed by protoporphyrin/coproporphyrin ferrochelatase: hemH (I7845_03885).

Reaction sequence 57 (genes listed for only part of it)
1. UDP-N-acetyl-alpha-D-glucosamine <=> UDP-3-O-(3-hydroxytetradecanoyl)-N-acetylglucosamine. (3R)-3-Hydroxytetradecanoyl-[acyl-carrier protein] + UDP-N-acetyl-alpha-D-glucosamine <=> Acyl-carrier protein + UDP-3-O-(3-hydroxytetradecanoyl)-N-acetylglucosamine (R04567, EC 2.3.1.129). Catalysed by UDP-N-acetylglucosamine acyltransferase: lpxA (I7845_06375).
2. UDP-3-O-(3-hydroxytetradecanoyl)-N-acetylglucosamine <=> UDP-3-O-(3-hydroxytetradecanoyl)-D-glucosamine. Reaction R04587.
3. UDP-3-O-(3-hydroxytetradecanoyl)-D-glucosamine <=> UDP-2,3-bis(3-hydroxytetradecanoyl)glucosamine. UDP-3-O-(3-hydroxytetradecanoyl)-D-glucosamine + (3R)-3-Hydroxytetradecanoyl-[acyl-carrier protein] <=> UDP-2,3-bis(3-hydroxytetradecanoyl)glucosamine + Acyl-carrier protein (R04550, EC 2.3.1.191). Catalysed by UDP-3-O-[3-hydroxymyristoyl] glucosamine N-acyltransferase: lpxD (I7845_06365).
4. UDP-2,3-bis(3-hydroxytetradecanoyl)glucosamine <=> Lipid X. UDP-2,3-bis(3-hydroxytetradecanoyl)glucosamine + H2O <=> UMP + Lipid X (R04549, EC 3.6.1.54). Catalysed by UDP-2,3-diacylglucosamine hydrolase: lpxH (I7845_18255).

Name of this pathway: Metabolic pathways - Pseudomonas tolaasii
KEGG pathway ptol01100
